One subsystem of Generated from BioCyc Pathway/Genome Database (bernardnguyen/RetSynth), a genome-scale metabolic model of an organism or community that the file does not name: 4 reactions and 2 genes.

reaction | equation | compartment | EC | gene rule | PMID
RXN-14791 | 2-trans, 4-trans-undecadienoyl-CoA + H2O -> (3R)-hydroxy, 4-trans-undecenoyl-CoA | CCO-CYTOSOL | 4.2.1.119 | YKR009C | -
RXN-14792 | (3R)-hydroxy, 4-trans-undecenoyl-CoA + NAD+ -> 4-trans-3-oxo-undecenoyl-CoA + NADH + H+ | CCO-CYTOSOL | - | YKR009C | -
RXN-14793 | 4-trans-3-oxo-undecenoyl-CoA + CoA -> 2-trans-nonenoyl-CoA + acetyl-CoA | CCO-CYTOSOL | 2.3.1.16 | YIL160C | -
RXN-14794 | 2-trans-nonenoyl-CoA + H2O -> (3R)-hydroxy-nonanoyl-CoA | CCO-CYTOSOL | 4.2.1.119 | YKR009C | -

Subsystem: 10-trans-heptadecenoyl-CoA degradation (MFE-dependent, yeast)